Cardiolipin Biosynthesis CL(16:0/18:0/24:0/a-25:0) (SMP0206081)

Organism: Homo sapiens
Category: Metabolite Pathway / Metabolic

Summary
Cardiolipin (CL) is an important component of the inner mitochondrial membrane where it constitutes about 20% of the total lipid composition. It is essential for the optimal function of numerous enzymes that are involved in mitochondrial energy metabolism (Wikipedia). Cardiolipin biosynthesis occurs mainly in the mitochondria, but there also exists an alternative synthesis route for CDP-diacylglycerol that takes place in the endoplasmic reticulum. This second route may supplement this pathway. All membrane-localized enzymes are coloured dark green in the image. First, dihydroxyacetone phosphate (or glycerone phosphate) from glycolysis is used by the cytosolic enzyme glycerol-3-phosphate dehydrogenase [NAD(+)] to synthesize sn-glycerol 3-phosphate. Second, the mitochondrial outer membrane enzyme glycerol-3-phosphate acyltransferase esterifies an acyl-group to the sn-1 position of sn-glycerol 3-phosphate to form 1-acyl-sn-glycerol 3-phosphate (lysophosphatidic acid or LPA). Third, the enzyme 1-acyl-sn-glycerol-3-phosphate acyltransferase converts LPA into phosphatidic acid (PA or 1,2-diacyl-sn-glycerol 3-phosphate) by esterifying an acyl-group to the sn-2 position of the glycerol backbone. PA is then transferred to the inner mitochondrial membrane to continue cardiolipin synthesis. Fourth, magnesium-dependent phosphatidate cytidylyltransferase catalyzes the conversion of PA into CDP-diacylglycerol. Fifth, CDP-diacylglycerol--glycerol-3-phosphate 3-phosphatidyltransferase synthesizes phosphatidylglycerophosphate (PGP). Sixth, phosphatidylglycerophosphatase and protein-tyrosine phosphatase dephosphorylates PGP to form phosphatidylglycerol (PG). Last, cardiolipin synthase catalyzes the synthesis of cardiolipin by transferring a phosphatidyl group from a second CDP-diacylglycerol to PG. It requires a divalent metal cation cofactor.

References
PMID 16678169, PMID 21173190, PMID 22409430, PMID 18238778, PMID 16460752, PMID 24549054, PMID 7772607, PMID 14702039, PMID 17974005